# Biosynthesis of cofactors - Fulvia fulva (part 2 of 2)
KEGG pathway ffu01240
Organism: Fulvia fulva (Eukaryotes > Fungi > Ascomycetes > Dothideomycetes)
Derived from the reference map by orthology, which does not show that the pathway is active here.

[Heme biosynthesis, bacteria, glutamyl-tRNA => coproporphyrin III => heme (module M00926, partly present)]
8) Coproporphyrin III => Fe-coproporphyrin III. Fe-coproporphyrin III + 2 H+ <=> Coproporphyrin III + Fe2+ (R11329, EC 4.99.1.9). Catalysed by protoporphyrin/coproporphyrin ferrochelatase: CLAFUR5_05518.
9) Fe-coproporphyrin III => Heme. Reaction R11522. No gene is listed for this step.

[NAD biosynthesis, tryptophan => quinolinate => NAD (module M00912, partly present)]
1) L-Tryptophan => L-Formylkynurenine. L-Tryptophan + Oxygen <=> L-Formylkynurenine (R00678, EC 1.13.11.52). Catalysed by indoleamine 2,3-dioxygenase: CLAFUR5_00304, CLAFUR5_06900, CLAFUR5_12265.
2) L-Formylkynurenine => L-Kynurenine. Reaction R01959. No gene is listed for this step.
3) L-Kynurenine => 3-Hydroxy-L-kynurenine. Reaction R01960. No gene is listed for this step.
4) 3-Hydroxy-L-kynurenine => 3-Hydroxyanthranilate. 3-Hydroxy-L-kynurenine + H2O <=> 3-Hydroxyanthranilate + L-Alanine (R02668, EC 3.7.1.3). Catalysed by kynureninase: CLAFUR5_06899.
5) 3-Hydroxyanthranilate => 2-Amino-3-carboxymuconate semialdehyde. 3-Hydroxyanthranilate + Oxygen <=> 2-Amino-3-carboxymuconate semialdehyde (R02665, EC 1.13.11.6). Catalysed by 3-hydroxyanthranilate 3,4-dioxygenase: CLAFUR5_07896.
6) 2-Amino-3-carboxymuconate semialdehyde => Quinolinate. Quinolinate + H2O <=> 2-Amino-3-carboxymuconate semialdehyde (R04293). Non-enzymatic.
7) Quinolinate => Nicotinate D-ribonucleotide. Nicotinate D-ribonucleotide + Diphosphate + CO2 <=> Quinolinate + 5-Phospho-alpha-D-ribose 1-diphosphate (R03348, EC 2.4.2.19). Catalysed by nicotinate-nucleotide pyrophosphorylase (carboxylating): CLAFUR5_13120.
8) Nicotinate D-ribonucleotide => Deamino-NAD+. ATP + Nicotinate D-ribonucleotide <=> Diphosphate + Deamino-NAD+ (R03005, EC 2.7.7.1, 2.7.7.18). Catalysed by nicotinamide mononucleotide adenylyltransferase: CLAFUR5_00016.
9) Deamino-NAD+ => NAD+. ATP + Deamino-NAD+ + L-Glutamine + H2O <=> AMP + Diphosphate + NAD+ + L-Glutamate (R00257, EC 6.3.5.1). Catalysed by NAD+ synthase (glutamine-hydrolysing): CLAFUR5_04779.

[Ascorbate biosynthesis, animals, glucose-1P => ascorbate (module M00129, partly present)]
1) D-Glucose 1-phosphate => UDP-glucose. UTP + D-Glucose 1-phosphate <=> Diphosphate + UDP-glucose (R00289, EC 2.7.7.9). Catalysed by UTP--glucose-1-phosphate uridylyltransferase: CLAFUR5_04008.
2) UDP-glucose => UDP-glucuronate. UDP-glucose + H2O + 2 NAD+ <=> UDP-glucuronate + 2 NADH + 2 H+ (R00286, EC 1.1.1.22). Catalysed by UDPglucose 6-dehydrogenase: CLAFUR5_11429.
3) UDP-glucuronate => beta-D-Glucuronoside. Reaction R01383. No gene is listed for this step.
4) beta-D-Glucuronoside => D-Glucuronate. Reaction R01478. No gene is listed for this step.
5) D-Glucuronate => L-Gulonate. L-Gulonate + NADP+ <=> D-Glucuronate + NADPH + H+ (R01481, EC 1.1.1.2). Catalysed by alcohol dehydrogenase (NADP+): CLAFUR5_00844, CLAFUR5_00845, CLAFUR5_02020, CLAFUR5_03913, CLAFUR5_05589, CLAFUR5_06047, CLAFUR5_06425, CLAFUR5_06692.
6) L-Gulonate => L-Gulono-1,4-lactone. L-Gulono-1,4-lactone + H2O <=> L-Gulonate (R02933, EC 3.1.1.17). Catalysed by gluconolactonase: CLAFUR5_09084.
7) L-Gulono-1,4-lactone => Ascorbate. L-Gulono-1,4-lactone + Oxygen <=> L-xylo-Hexulonolactone + Hydrogen peroxide (R03184, EC 1.1.3.8). Catalysed by L-gulonolactone oxidase: CLAFUR5_08886. Then: Ascorbate <=> L-xylo-Hexulonolactone (R00647). Non-enzymatic. Alternatively: L-Gulono-1,4-lactone + Oxygen <=> Ascorbate + Hydrogen peroxide (R10053, EC 1.1.3.8). Catalysed by L-gulonolactone oxidase: CLAFUR5_08886.

[Coenzyme A biosynthesis, pantothenate => CoA (module M00120, partly present)]
1) Pantothenate => D-4'-Phosphopantothenate. ATP + Pantothenate <=> ADP + D-4'-Phosphopantothenate (R03018, EC 2.7.1.33). Catalysed by type II pantothenate kinase: CLAFUR5_10056.
2) D-4'-Phosphopantothenate => (R)-4'-Phosphopantothenoyl-L-cysteine. ATP + D-4'-Phosphopantothenate + L-Cysteine <=> AMP + Diphosphate + (R)-4'-Phosphopantothenoyl-L-cysteine (R04230, EC 6.3.2.51). Catalysed by phosphopantothenate---cysteine ligase (ATP): CLAFUR5_14063.
3) (R)-4'-Phosphopantothenoyl-L-cysteine => Pantetheine 4'-phosphate. (R)-4'-Phosphopantothenoyl-L-cysteine <=> Pantetheine 4'-phosphate + CO2 (R03269, EC 4.1.1.36). Catalysed by phosphopantothenoylcysteine decarboxylase: CLAFUR5_13817.
4) Pantetheine 4'-phosphate => Dephospho-CoA. Reaction R03035. No gene is listed for this step.
5) Dephospho-CoA => CoA. ATP + Dephospho-CoA <=> ADP + CoA (R00130, EC 2.7.1.24). Catalysed by dephospho-CoA kinase: CLAFUR5_07135.

[Molybdenum cofactor biosynthesis, GTP => molybdenum cofactor (module M00880, partly present)]
1) GTP => (8S)-3',8-Cyclo-7,8-dihydroguanosine 5'-triphosphate. GTP + S-Adenosyl-L-methionine + Reduced acceptor <=> (8S)-3',8-Cyclo-7,8-dihydroguanosine 5'-triphosphate + 5'-Deoxyadenosine + L-Methionine + Acceptor (R09394, EC 4.1.99.22). Catalysed by GTP 3',8-cyclase: CLAFUR5_02963.
2) (8S)-3',8-Cyclo-7,8-dihydroguanosine 5'-triphosphate => Precursor Z. Reaction R11372. No gene is listed for this step.
3) Precursor Z => Molybdopterin. Precursor Z + 2 Thiocarboxy-[sulfur-carrier protein] <=> Molybdopterin + 2 Sulfur-carrier protein (R09395, EC 2.8.1.12). Catalysed by molybdopterin synthase catalytic subunit: CLAFUR5_14086.
4) Molybdopterin => Adenylated molybdopterin. ATP + Molybdopterin <=> Diphosphate + Adenylated molybdopterin (R09726, EC 2.7.7.75). Catalysed by gephyrin: CLAFUR5_10887.
5) Adenylated molybdopterin => Molybdoenzyme molybdenum cofactor. Adenylated molybdopterin + Molybdate <=> Molybdoenzyme molybdenum cofactor + AMP + H2O (R09735, EC 2.10.1.1). Catalysed by gephyrin: CLAFUR5_10887.

[Further reactions]
- Malonyl-[acp] methyl ester => 3-Ketoglutaryl-[acp] methyl ester. Malonyl-[acp] methyl ester + Malonyl-[acyl-carrier protein] <=> 3-Ketoglutaryl-[acp] methyl ester + CO2 + Acyl-carrier protein (R10115, EC 2.3.1.179). Catalysed by 3-oxoacyl-[acyl-carrier-protein] synthase II: CLAFUR5_05570.
- 3-Ketoglutaryl-[acp] methyl ester => 3-Hydroxyglutaryl-[acp] methyl ester. 3-Ketoglutaryl-[acp] methyl ester + NADPH + H+ <=> 3-Hydroxyglutaryl-[acp] methyl ester + NADP+ (R10116, EC 1.1.1.100). Catalysed by 3-oxoacyl-[acyl-carrier protein] reductase: CLAFUR5_02752, CLAFUR5_06409, CLAFUR5_10115, CLAFUR5_12872, CLAFUR5_14459.
- Glutaryl-[acp] methyl ester => 3-Ketopimeloyl-[acp] methyl ester. Glutaryl-[acp] methyl ester + Malonyl-[acyl-carrier protein] <=> 3-Ketopimeloyl-[acp] methyl ester + CO2 + Acyl-carrier protein (R10119, EC 2.3.1.179). Catalysed by 3-oxoacyl-[acyl-carrier-protein] synthase II: CLAFUR5_05570.
- 3-Ketopimeloyl-[acp] methyl ester => 3-Hydroxypimeloyl-[acp] methyl ester. 3-Ketopimeloyl-[acp] methyl ester + NADPH + H+ <=> 3-Hydroxypimeloyl-[acp] methyl ester + NADP+ (R10120, EC 1.1.1.100). Catalysed by 3-oxoacyl-[acyl-carrier protein] reductase: CLAFUR5_02752, CLAFUR5_06409, CLAFUR5_10115, CLAFUR5_12872, CLAFUR5_14459.
- 5-Methoxy-2-methyl-3-(all-trans-polyprenyl)benzene-1,4-diol => 3-Demethylubiquinol. 5-Methoxy-2-methyl-3-(all-trans-polyprenyl)benzene-1,4-diol + Reduced acceptor + Oxygen <=> 3-Demethylubiquinol + Acceptor + H2O (R12067, EC 1.14.99.60). Catalysed by 3-demethoxyubiquinol 3-hydroxylase: CLAFUR5_12018.
- D-Fructose 6-phosphate => D-Mannose 6-phosphate. D-Mannose 6-phosphate <=> D-Fructose 6-phosphate (R00772, EC 5.3.1.8). Catalysed by mannose-6-phosphate isomerase: CLAFUR5_00867, CLAFUR5_01039.
- D-Mannose 6-phosphate <=> D-Mannose 1-phosphate (R01818, EC 5.4.2.8). Catalysed by phosphomannomutase: CLAFUR5_12381.
- D-Mannose 1-phosphate => GDP-mannose. GTP + D-Mannose 1-phosphate <=> Diphosphate + GDP-mannose (R00885, EC 2.7.7.13). Catalysed by mannose-1-phosphate guanylyltransferase: CLAFUR5_02119, CLAFUR5_06504.
- Dihydropteroate => Dihydrofolate. ATP + Dihydropteroate + L-Glutamate <=> ADP + Orthophosphate + Dihydrofolate (R02237, EC 6.3.2.12, 6.3.2.17). Catalysed by folylpolyglutamate synthase: CLAFUR5_02014, CLAFUR5_07946; dihydrofolate synthase: CLAFUR5_14046.
- Dihydrofolate <=> Tetrahydrofolate. Tetrahydrofolate + NAD+ <=> Dihydrofolate + NADH + H+ (R00936, EC 1.5.1.3). Catalysed by dihydrofolate reductase: CLAFUR5_06105.
- Dihydrofolate <=> Tetrahydrofolate. Tetrahydrofolate + NADP+ <=> Dihydrofolate + NADPH + H+ (R00939, EC 1.5.1.3). Catalysed by dihydrofolate reductase: CLAFUR5_06105.
- 2-Oxo-3-hydroxy-4-phosphobutanoate <=> O-Phospho-4-hydroxy-L-threonine. O-Phospho-4-hydroxy-L-threonine + 2-Oxoglutarate <=> 2-Oxo-3-hydroxy-4-phosphobutanoate + L-Glutamate (R05085, EC 2.6.1.52). Catalysed by phosphoserine aminotransferase: CLAFUR5_03231.
- Pyridoxine phosphate => Pyridoxal phosphate. Pyridoxine phosphate + Oxygen <=> Hydrogen peroxide + Pyridoxal phosphate (R00278, EC 1.4.3.5). Catalysed by pyridoxamine 5'-phosphate oxidase: CLAFUR5_04886.
- L-Glutamine => Carbamoyl phosphate. 2 ATP + L-Glutamine + HCO3- + H2O <=> 2 ADP + Orthophosphate + L-Glutamate + Carbamoyl phosphate (R00575, EC 6.3.5.5). Catalysed by carbamoyl-phosphate synthase large subunit: CLAFUR5_08500; carbamoyl-phosphate synthase small subunit: CLAFUR5_06107.
- N-Carbamoyl-L-aspartate => (S)-Dihydroorotate. (S)-Dihydroorotate + H2O <=> N-Carbamoyl-L-aspartate (R01993, EC 3.5.2.3). Catalysed by dihydroorotase: CLAFUR5_04548.
- (S)-Dihydroorotate => Orotate. (S)-Dihydroorotate + Fumarate <=> Orotate + Succinate (R01867, EC 1.3.98.1). Catalysed by dihydroorotate dehydrogenase (fumarate): CLAFUR5_00821.
- (S)-Dihydroorotate => Orotate. (S)-Dihydroorotate + Quinone <=> Orotate + Hydroquinone (R01868, EC 1.3.5.2). Catalysed by dihydroorotate dehydrogenase: CLAFUR5_08305.
- Orotate + 5-Phospho-alpha-D-ribose 1-diphosphate => Orotidine 5'-phosphate. Orotidine 5'-phosphate + Diphosphate <=> Orotate + 5-Phospho-alpha-D-ribose 1-diphosphate (R01870, EC 2.4.2.10). Catalysed by orotate phosphoribosyltransferase: CLAFUR5_07761; uridine monophosphate synthetase: CLAFUR5_02764.
- Orotidine 5'-phosphate => UMP. Orotidine 5'-phosphate <=> UMP + CO2 (R00965, EC 4.1.1.23). Catalysed by uridine monophosphate synthetase: CLAFUR5_02764.
- L-Valine <=> 3-Methyl-2-oxobutanoic acid. L-Valine + 2-Oxoglutarate <=> 3-Methyl-2-oxobutanoic acid + L-Glutamate (R01214, EC 2.6.1.42). Catalysed by branched-chain amino acid aminotransferase: CLAFUR5_00431, CLAFUR5_04800, CLAFUR5_06231, CLAFUR5_13836.
- 8-Amino-7-(carboxyamino)nonanoate => Dethiobiotin. 8-Amino-7-(carboxyamino)nonanoate + ATP <=> Dethiobiotin + ADP + Orthophosphate (R12934, EC 6.3.3.3). Catalysed by bifunctional dethiobiotin synthetase / spermidine---8-amino-7-oxononanoate transaminase: CLAFUR5_12855.
- [Lipoyl-carrier protein E2]-N6-octanoyl-L-lysine => Enzyme N6-(dihydrolipoyl)lysine. [Lipoyl-carrier protein E2]-N6-octanoyl-L-lysine + [Fe-S] cluster scaffold protein carrying a [4Fe-4S]2+ cluster + 2 S-Adenosyl-L-methionine + 2 Reduced [2Fe-2S] ferredoxin + 8 H+ <=> Enzyme N6-(dihydrolipoyl)lysine + [Fe-S] cluster scaffold protein + 2 Hydrogen sulfide + 4 Fe2+ + 2 L-Methionine + 2 5'-Deoxyadenosine + 2 Oxidized [2Fe-2S] ferredoxin (R12423, EC 2.8.1.8). Catalysed by lipoyl synthase: CLAFUR5_14550.
- D-Ribose 5-phosphate + D-Glyceraldehyde 3-phosphate + L-Glutamine => Pyridoxal phosphate. D-Ribose 5-phosphate + D-Glyceraldehyde 3-phosphate + L-Glutamine <=> Pyridoxal phosphate + L-Glutamate + 3 H2O + Orthophosphate (R10089, EC 4.3.3.6). Catalysed by pyridoxal 5'-phosphate synthase pdxS subunit: CLAFUR5_06650; pyridoxal 5'-phosphate synthase pdxT subunit: CLAFUR5_05773.
- 7,8-Dihydroneopterin 3'-triphosphate => 7,8-Dihydroneopterin. 7,8-Dihydroneopterin 3'-triphosphate + 3 H2O <=> 7,8-Dihydroneopterin + 3 Orthophosphate (R04620, EC 3.1.3.1). Catalysed by alkaline phosphatase: CLAFUR5_04601; alkaline phosphatase D: CLAFUR5_02566, CLAFUR5_05707, CLAFUR5_07238.
- Chorismate => 4-Amino-4-deoxychorismate. Chorismate + L-Glutamine <=> 4-Amino-4-deoxychorismate + L-Glutamate (R01716, EC 2.6.1.85). Catalysed by para-aminobenzoate synthetase: CLAFUR5_02531.
- 4-Amino-4-deoxychorismate => 4-Aminobenzoate. 4-Amino-4-deoxychorismate <=> 4-Aminobenzoate + Pyruvate (R05553, EC 4.1.3.38). Catalysed by 4-amino-4-deoxychorismate lyase: CLAFUR5_11838, CLAFUR5_11914.
- Phylloquinone => Phylloquinol. Phylloquinone + NADH + H+ <=> Phylloquinol + NAD+ (R03816, EC 1.6.5.2). Catalysed by NAD(P)H dehydrogenase (quinone): CLAFUR5_07881.
- Heme => Heme O. Heme + H2O + trans,trans-Farnesyl diphosphate <=> Heme O + Diphosphate (R07411, EC 2.5.1.141). Catalysed by heme o synthase: CLAFUR5_02070.
- Heme O => Heme A. Heme O + H2O + 2 Acceptor <=> Heme A + 2 Reduced acceptor (R07412, EC 1.17.99.9). Catalysed by heme a synthase: CLAFUR5_01549.
- GTP => 7,8-Dihydroneopterin 3'-triphosphate. GTP + H2O <=> 7,8-Dihydroneopterin 3'-triphosphate + Formate (R00424, EC 3.5.4.16). Catalysed by GTP cyclohydrolase IA: CLAFUR5_07594, CLAFUR5_09158.
- 4-Methyl-5-(2-phosphooxyethyl)thiazole + 4-Amino-5-hydroxymethyl-2-methylpyrimidine diphosphate => Thiamin monophosphate. 4-Amino-5-hydroxymethyl-2-methylpyrimidine diphosphate + 4-Methyl-5-(2-phosphooxyethyl)thiazole <=> Diphosphate + Thiamin monophosphate (R03223, EC 2.5.1.3). Catalysed by thiamine-phosphate diphosphorylase / hydroxyethylthiazole kinase: CLAFUR5_06100.
- Menaquinone => Menaquinol. Menaquinone + H+ + NADH <=> Menaquinol + NAD+ (R02964, EC 1.6.5.2). Catalysed by NAD(P)H dehydrogenase (quinone): CLAFUR5_07881.
- NAD+ => NADP+. ATP + NAD+ <=> ADP + NADP+ (R00104, EC 2.7.1.23). Catalysed by NAD+ kinase: CLAFUR5_00971, CLAFUR5_02846.
- 6-Hydroxymethyl-7,8-dihydropterin diphosphate => N-[(7,8-Dihydropterin-6-yl)methyl]-4-(beta-D-ribofuranosyl)aniline 5'-phosphate. 6-Hydroxymethyl-7,8-dihydropterin diphosphate + 4-(beta-D-Ribofuranosyl)aniline 5'-phosphate <=> N-[(7,8-Dihydropterin-6-yl)methyl]-4-(beta-D-ribofuranosyl)aniline 5'-phosphate + Diphosphate (R10339, EC 2.5.1.105). Catalysed by 7,8-dihydropterin-6-yl-methyl-4-(beta-D-ribofuranosyl)aminobenzene 5'-phosphate synthase: CLAFUR5_08812.
- Dihydrofolate <=> Folate. Dihydrofolate + NAD+ <=> Folate + NADH + H+ (R02235, EC 1.5.1.3). Catalysed by dihydrofolate reductase: CLAFUR5_06105.
- Folate => Tetrahydrofolate. Tetrahydrofolate + 2 NAD+ <=> Folate + 2 NADH + 2 H+ (R00937, EC 1.5.1.3). Catalysed by dihydrofolate reductase: CLAFUR5_06105.
- Tetrahydrofolate <=> THF-L-glutamate. ATP + Tetrahydrofolate + L-Glutamate <=> ADP + Orthophosphate + THF-L-glutamate (R00942, EC 6.3.2.17). Catalysed by folylpolyglutamate synthase: CLAFUR5_02014, CLAFUR5_07946.
- Folate => Tetrahydrofolate. Tetrahydrofolate + 2 NADP+ <=> Folate + 2 NADPH + 2 H+ (R00940, EC 1.5.1.3). Catalysed by dihydrofolate reductase: CLAFUR5_06105.
- Dihydrofolate <=> Folate. Dihydrofolate + NADP+ <=> Folate + NADPH + H+ (R02236, EC 1.5.1.3). Catalysed by dihydrofolate reductase: CLAFUR5_06105.
- Thiamine => 5-(2-Hydroxyethyl)-4-methylthiazole + 4-Amino-5-hydroxymethyl-2-methylpyrimidine. Thiamine + H2O <=> 4-Amino-5-hydroxymethyl-2-methylpyrimidine + 5-(2-Hydroxyethyl)-4-methylthiazole + H+ (R02133, EC 3.5.99.2). Catalysed by hydroxymethylpyrimidine/phosphomethylpyrimidine kinase / thiaminase: CLAFUR5_09972.
- 4-Amino-5-hydroxymethyl-2-methylpyrimidine => 4-Amino-2-methyl-5-(phosphooxymethyl)pyrimidine. ATP + 4-Amino-5-hydroxymethyl-2-methylpyrimidine <=> ADP + 4-Amino-2-methyl-5-(phosphooxymethyl)pyrimidine (R03471, EC 2.7.1.49). Catalysed by hydroxymethylpyrimidine/phosphomethylpyrimidine kinase / thiaminase: CLAFUR5_09972.
- 5-(2-Hydroxyethyl)-4-methylthiazole => 4-Methyl-5-(2-phosphooxyethyl)thiazole. ATP + 5-(2-Hydroxyethyl)-4-methylthiazole <=> ADP + 4-Methyl-5-(2-phosphooxyethyl)thiazole (R04448, EC 2.7.1.50). Catalysed by thiamine-phosphate diphosphorylase / hydroxyethylthiazole kinase: CLAFUR5_06100.
- Enzyme N6-(dihydrolipoyl)lysine <=> Enzyme N6-(lipoyl)lysine. Enzyme N6-(dihydrolipoyl)lysine + NAD+ <=> Enzyme N6-(lipoyl)lysine + NADH + H+ (R07618, EC 1.8.1.4). Catalysed by dihydrolipoyl dehydrogenase: CLAFUR5_09149.
- Pyridoxal <=> Pyridoxal phosphate. ATP + Pyridoxal <=> ADP + Pyridoxal phosphate (R00174, EC 2.7.1.35). Catalysed by pyridoxine kinase: CLAFUR5_08153.
- L-Methionine => S-Adenosyl-L-methionine. Orthophosphate + Diphosphate + S-Adenosyl-L-methionine <=> ATP + L-Methionine + H2O (R00177, EC 2.5.1.6). Catalysed by S-adenosylmethionine synthetase: CLAFUR5_09619.
- Nicotinate => Nicotinate D-ribonucleotide. Nicotinate D-ribonucleotide + Diphosphate + ADP + Orthophosphate <=> Nicotinate + 5-Phospho-alpha-D-ribose 1-diphosphate + ATP + H2O + H+ (R01724, EC 6.3.4.21). Catalysed by nicotinate phosphoribosyltransferase: CLAFUR5_01297.
- Pyridoxine <=> Pyridoxine phosphate. ATP + Pyridoxine <=> ADP + Pyridoxine phosphate (R01909, EC 2.7.1.35). Catalysed by pyridoxine kinase: CLAFUR5_08153.
- 3-(4-Hydroxyphenyl)pyruvate => Homogentisate. 3-(4-Hydroxyphenyl)pyruvate + Oxygen <=> Homogentisate + CO2 (R02521, EC 1.13.11.27). Catalysed by 4-hydroxyphenylpyruvate dioxygenase: CLAFUR5_08697.
- L-Cysteine => [Enzyme]-S-sulfanylcysteine. [Enzyme]-cysteine + L-Cysteine <=> [Enzyme]-S-sulfanylcysteine + L-Alanine (R07460, EC 2.8.1.7). Catalysed by cysteine desulfurase: CLAFUR5_01526.
- Octanoic acid => [Lipoyl-carrier protein E2]-N6-octanoyl-L-lysine. ATP + Octanoic acid + Lipoyl-carrier protein E2 <=> [Lipoyl-carrier protein E2]-N6-octanoyl-L-lysine + AMP + Diphosphate (R12429, EC 6.3.1.20). Catalysed by lipoate---protein ligase: CLAFUR5_13758.
- 7,8-Dihydrobiopterin => Tetrahydrobiopterin. Tetrahydrobiopterin + NADP+ <=> 7,8-Dihydrobiopterin + NADPH + H+ (R11765, EC 1.5.1.3). Catalysed by dihydrofolate reductase: CLAFUR5_06105.
- THF-polyglutamate <=> THF-polyglutamate. ATP + THF-polyglutamate(n) + L-Glutamate <=> ADP + Orthophosphate + THF-polyglutamate(n+1) (R04241, EC 6.3.2.17). Catalysed by folylpolyglutamate synthase: CLAFUR5_02014, CLAFUR5_07946.

[Modules complete in this genome]
- Ubiquinone biosynthesis, eukaryotes, 4-hydroxybenzoate + polyprenyl-PP => ubiquinone (M00128)
- Adenine ribonucleotide biosynthesis, IMP => ADP,ATP (M00049)
- Pyrimidine ribonucleotide biosynthesis, UMP => UDP/UTP,CDP/CTP (M00052)
- C1-unit interconversion, eukaryotes (M00141)
- Glutathione biosynthesis, glutamate => glutathione (M00118)
- Biotin biosynthesis, pimeloyl-ACP/CoA => biotin (M00123)
- Heme biosynthesis, animals and fungi, glycine => heme (M00868)
- Lipoic acid biosynthesis, eukaryotes, octanoyl-ACP => dihydrolipoyl-H (M00882)
- Pantothenate biosynthesis, 2-oxoisovalerate/spermine => pantothenate (M00913)
- Pyridoxal phosphate biosynthesis, R5P + glyceraldehyde-3P + glutamine => pyridoxal-P (M00916)
- Thiamine biosynthesis, pyridoxal-5P => TMP/thiamine/TPP (M00898)
